GCA_036503815.1 (dienerlab/2026_strain_course): ammonia assimilation cycle II
Organism: an organism or community that the file does not name
5 reactions and 6 genes.

1. glutamine synthetase, putative, EC 6.3.1.2
   NH3 + ATP + Undecaprenyl-diphospho-N-acetylmuramoyl-(N-acetylglucosamine)-L-alanyl-D-glutamyl-L-lysyl-D-alanyl-D-alanine -> Phosphate + H+ + ADP + Undecaprenyl-diphospho-N-acetylmuramoyl-(N-acetylglucosamine)-L-alanyl-D-glutaminyl-L-lysyl-D-alanyl-D-alanine  (cytosol)
   Genes: AP027764_1_4393

2. glutamine synthetase, putative, EC 6.3.1.2
   NH3 + ATP + Undecaprenyl-diphospho-N-acetylmuramoyl--N-acetylglucosamine-L-ala-D-glu-meso-2-6-diaminopimeloyl-D-ala-D-ala -> Phosphate + H+ + ADP + Undecaprenyl-diphospho-N-acetylmuramoyl-(N-acetylglucosamine)-L-alanyl-D-glutaminyl-meso-2,6-diaminopimeloyl-D-alanyl-D-alanine  (cytosol)
   Genes: AP027764_1_4393

3. L-Glutamate:NADP+ oxidoreductase (deaminating), EC 1.4.1.3, 1.4.1.4
   H2O + NADP + L-Glutamate <-> H+ + NH3 + NADPH + 2-Oxoglutarate  (cytosol)
   Genes: ((AP027764_1_1349 or AP027764_1_554 or AP027764_1_881) and AP027764_1_555) or AP027764_1_2116

4. L-Glutamate:ferredoxin oxidoreductase (transaminating), EC 1.4.7.1
   2 H+ + 2-Oxoglutarate + L-Glutamine + 2 Reducedferredoxin -> 2 L-Glutamate + 2 Oxidizedferredoxin  (cytosol)
   Genes: AP027764_1_555

5. L-Glutamate:ammonia ligase (ADP-forming), EC 6.3.1.2
   NH3 + ATP + L-Glutamate -> Phosphate + H+ + ADP + L-Glutamine  (cytosol)
   Genes: AP027764_1_4393

Genes: AP027764_1_1349, AP027764_1_554, AP027764_1_881, AP027764_1_555, AP027764_1_2116, AP027764_1_4393